Pathway: Xylene degradation - Sphingomonas sp. MM-1
KEGG pathway sphm00622
Organism: Sphingomonas sp. MM-1 (Prokaryotes > Bacteria > Alphaproteobacteria > Sphingomonas)
Projected from a reference pathway through KEGG orthologs, so not all of it need apply to this organism.
Class: Metabolism > Xenobiotics biodegradation and metabolism

Benzoate degradation, benzoate => catechol / methylbenzoate => methylcatechol (module M00551, complete in this genome):
(1) Benzoate => (1R,6S)-1,6-Dihydroxycyclohexa-2,4-diene-1-carboxylate. Benzoate + NADH + H+ + Oxygen <=> (1R,6S)-1,6-Dihydroxycyclohexa-2,4-diene-1-carboxylate + NAD+ (R05621, EC 1.14.12.10). Catalysed by benzoate/toluate 1,2-dioxygenase subunit alpha: G432_15100; benzoate/toluate 1,2-dioxygenase subunit beta: G432_15095; benzoate/toluate 1,2-dioxygenase reductase component: G432_15090.
(2) (1R,6S)-1,6-Dihydroxycyclohexa-2,4-diene-1-carboxylate => Catechol. (1R,6S)-1,6-Dihydroxycyclohexa-2,4-diene-1-carboxylate + NAD+ <=> Catechol + NADH + CO2 + H+ (R00813, EC 1.3.1.25). Catalysed by dihydroxycyclohexadiene carboxylate dehydrogenase: benD (G432_15085).
(3) New starting compound: Toluate => cis-1,2-Dihydroxy-4-methylcyclohexa-3,5-diene-1-carboxylate. Toluate + Oxygen + NADH + H+ <=> cis-1,2-Dihydroxy-4-methylcyclohexa-3,5-diene-1-carboxylate + NAD+ (R05290, EC 1.14.12.-). Catalysed by benzoate/toluate 1,2-dioxygenase subunit alpha: G432_15100; benzoate/toluate 1,2-dioxygenase subunit beta: G432_15095; benzoate/toluate 1,2-dioxygenase reductase component: G432_15090.
(4) cis-1,2-Dihydroxy-4-methylcyclohexa-3,5-diene-1-carboxylate => 4-Methylcatechol. cis-1,2-Dihydroxy-4-methylcyclohexa-3,5-diene-1-carboxylate + NAD+ <=> 4-Methylcatechol + CO2 + NADH + H+ (R05292, EC 1.3.1.67). Catalysed by dihydroxycyclohexadiene carboxylate dehydrogenase: benD.
(5) New starting compound: o-Toluate => 1,2-Dihydroxy-6-methylcyclohexa-3,5-dienecarboxylate. o-Toluate + Oxygen + NADH + H+ <=> 1,2-Dihydroxy-6-methylcyclohexa-3,5-dienecarboxylate + NAD+ (R05428, EC 1.14.12.-). Catalysed by benzoate/toluate 1,2-dioxygenase subunit alpha: G432_15100; benzoate/toluate 1,2-dioxygenase subunit beta: G432_15095; benzoate/toluate 1,2-dioxygenase reductase component: G432_15090.
(6) 1,2-Dihydroxy-6-methylcyclohexa-3,5-dienecarboxylate => 2,3-Dihydroxytoluene. 1,2-Dihydroxy-6-methylcyclohexa-3,5-dienecarboxylate + NAD+ <=> 2,3-Dihydroxytoluene + NADH + CO2 + H+ (R05314, EC 1.3.1.68). Catalysed by dihydroxycyclohexadiene carboxylate dehydrogenase: benD.
(7) New starting compound: m-Methylbenzoate => 1,6-Dihydroxy-5-methylcyclohexa-2,4-dienecarboxylate. m-Methylbenzoate + NADH + Oxygen + H+ <=> 1,6-Dihydroxy-5-methylcyclohexa-2,4-dienecarboxylate + NAD+ (R05665, EC 1.14.12.-). Catalysed by benzoate/toluate 1,2-dioxygenase subunit alpha: G432_15100; benzoate/toluate 1,2-dioxygenase subunit beta: G432_15095; benzoate/toluate 1,2-dioxygenase reductase component: G432_15090.
(8) 1,6-Dihydroxy-5-methylcyclohexa-2,4-dienecarboxylate => 2,3-Dihydroxytoluene. 1,6-Dihydroxy-5-methylcyclohexa-2,4-dienecarboxylate + NAD+ <=> 2,3-Dihydroxytoluene + CO2 + NADH + H+ (R05309, EC 1.3.1.-). Catalysed by dihydroxycyclohexadiene carboxylate dehydrogenase: benD.

Further reactions:
4-Methylbenzyl alcohol => p-Tolualdehyde. 4-Methylbenzyl alcohol + NAD+ <=> p-Tolualdehyde + NADH + H+ (R05282, EC 1.1.1.90). Catalysed by aryl-alcohol dehydrogenase: G432_19815.
2-Methylbenzyl alcohol => 2-Methylbenzaldehyde. 2-Methylbenzyl alcohol + NAD+ <=> 2-Methylbenzaldehyde + NADH + H+ (R05348, EC 1.1.1.90). Catalysed by aryl-alcohol dehydrogenase: G432_19815.
3-Methylbenzyl alcohol => 3-Methylbenzaldehyde. 3-Methylbenzyl alcohol + NAD+ <=> 3-Methylbenzaldehyde + NADH + H+ (R05347, EC 1.1.1.90). Catalysed by aryl-alcohol dehydrogenase: G432_19815.
2-Hydroxy-2,4-pentadienoate => 4-Hydroxy-2-oxopentanoate. 2-Hydroxy-2,4-pentadienoate + H2O <=> 4-Hydroxy-2-oxopentanoate (R02601, EC 4.2.1.80). Catalysed by 2-oxopent-4-enoate/cis-2-oxohex-4-enoate hydratase: G432_01985.
4-Hydroxy-2-oxopentanoate => Pyruvate + Acetaldehyde. Acetaldehyde + Pyruvate <=> 4-Hydroxy-2-oxopentanoate (R00750, EC 4.1.3.39). Catalysed by 4-hydroxy 2-oxovalerate aldolase: G432_01975.
Acetaldehyde <=> Acetyl-CoA. Acetaldehyde + CoA + NAD+ <=> Acetyl-CoA + NADH + H+ (R00228, EC 1.2.1.10). Catalysed by acetaldehyde dehydrogenase: G432_01980.
2-Hydroxy-cis-hex-2,4-dienoate => 4-Hydroxy-2-oxohexanoic acid. 2-Hydroxy-cis-hex-2,4-dienoate + H2O <=> 4-Hydroxy-2-oxohexanoic acid (R05864, EC 4.2.1.132). Catalysed by 2-oxopent-4-enoate/cis-2-oxohex-4-enoate hydratase: G432_01985.
Toluate => cis-1,2-Dihydroxy-4-methylcyclohexa-3,5-diene-1-carboxylate. Toluate + Oxygen + NADPH + H+ <=> cis-1,2-Dihydroxy-4-methylcyclohexa-3,5-diene-1-carboxylate + NADP+ (R05291, EC 1.14.12.-). Catalysed by benzoate/toluate 1,2-dioxygenase subunit alpha: G432_15100; benzoate/toluate 1,2-dioxygenase subunit beta: G432_15095; benzoate/toluate 1,2-dioxygenase reductase component: G432_15090.
cis-1,2-Dihydroxy-4-methylcyclohexa-3,5-diene-1-carboxylate => 4-Methylcatechol. cis-1,2-Dihydroxy-4-methylcyclohexa-3,5-diene-1-carboxylate + NADP+ <=> 4-Methylcatechol + CO2 + NADPH + H+ (R05293, EC 1.3.1.67). Catalysed by dihydroxycyclohexadiene carboxylate dehydrogenase: benD.

Modules complete in this genome:
Benzoate degradation, benzoate => catechol / methylbenzoate => methylcatechol (M00551)
